Pyrimidine Metabolism (SMP0458045)

Organism: Pseudomonas putida KT2440
Category: Metabolite Pathway / Metabolic
Propagated by homology from SMP0000959

Summary:
The metabolism of pyrimidines begins with L-glutamine interacting with water molecule and a hydrogen carbonate through an ATP driven carbamoyl phosphate synthetase resulting in a hydrogen ion, an ADP, a phosphate, an L-glutamic acid and a carbamoyl phosphate. The latter compound interacts with an L-aspartic acid through a aspartate transcarbamylase resulting in a phosphate, a hydrogen ion and a N-carbamoyl-L-aspartate. The latter compound interacts with a hydrogen ion through a dihydroorotase resulting in the release of a water molecule and a 4,5-dihydroorotic acid. This compound interacts with an ubiquinone-1 through a dihydroorotate dehydrogenase, type 2 resulting in a release of an ubiquinol-1 and an orotic acid. The orotic acid then interacts with a phosphoribosyl pyrophosphate through a orotate phosphoribosyltransferase resulting in a pyrophosphate and an orotidylic acid. The latter compound then interacts with a hydrogen ion through an orotidine-5 '-phosphate decarboxylase, resulting in an release of carbon dioxide and an Uridine 5' monophosphate. The Uridine 5' monophosphate process to get phosphorylated by an ATP driven UMP kinase resulting in the release of an ADP and an Uridine 5--diphosphate. Uridine 5-diphosphate can be metabolized in multiple ways in order to produce a Deoxyuridine triphosphate. 1.-Uridine 5-diphosphate interacts with a reduced thioredoxin through a ribonucleoside diphosphate reductase 1 resulting in the release of a water molecule and an oxidized thioredoxin and an dUDP. The dUDP is then phosphorylated by an ATP through a nucleoside diphosphate kinase resulting in the release of an ADP and a DeoxyUridine triphosphate. 2.-Uridine 5-diphosphate interacts with a reduced NrdH glutaredoxin-like protein through a Ribonucleoside-diphosphate reductase 1 resulting in a release of a water molecule, an oxidized NrdH glutaredoxin-like protein and a dUDP. The dUDP is then phosphorylated by an ATP through a nucleoside diphosphate kinase resulting in the release of an ADP and a DeoxyUridine triphosphate. 3.-Uridine 5-diphosphate is phosphorylated by an ATP-driven nucleoside diphosphate kinase resulting in an ADP and an Uridinetriphosphate. The latter compound interacts with a reduced flavodoxin through ribonucleoside-triphosphate reductase resulting in the release of an oxidized flavodoxin, a water molecule and a Deoxyuridine triphosphate 4.-Uridine 5-diphosphate is phosphorylated by an ATP-driven nucleoside diphosphate kinase resulting in an ADP and an Uridinetriphosphate The uridine triphosphate interacts with a L-glutamine and a water molecule through an ATP driven CTP synthase resulting in an ADP, a phosphate, a hydrogen ion, an L-glutamic acid and a cytidine triphosphate. The cytidine triphosphate interacts with a reduced flavodoxin through a ribonucleoside-triphosphate reductase resulting in the release of a water molecule, an oxidized flavodoxin and a dCTP. The dCTP interacts with a water molecule and a hydrogen ion through a dCTP deaminase resulting in a release of an ammonium molecule and a Deoxyuridine triphosphate. 5.-Uridine 5-diphosphate is phosphorylated by an ATP-driven nucleoside diphosphate kinase resulting in an ADP and an Uridinetriphosphate The uridine triphosphate interacts with a L-glutamine and a water molecule through an ATP driven CTP synthase resulting in an ADP, a phosphate, a hydrogen ion, an L-glutamic acid and a cytidine triphosphate. The cytidine triphosphate then interacts spontaneously with a water molecule resulting in the release of a phosphate, a hydrogen ion and a CDP. The CDP then interacts with a reduced NrdH glutaredoxin-like protein through a ribonucleoside-diphosphate reductase 2 resulting in the release of a water molecule, an oxidized NrdH glutaredoxin-like protein and a dCDP. The dCDP is then phosphorylated through an ATP driven nucleoside diphosphate kinase resulting in an ADP and a dCTP. The dCTP interacts with a water molecule and a hydrogen ion through a dCTP deaminase resulting in a release of an ammonium molecule and a Deoxyuridine triphosphate. 6.-Uridine 5-diphosphate is phosphorylated by an ATP-driven nucleoside diphosphate kinase resulting in an ADP and an Uridinetriphosphate The uridine triphosphate interacts with a L-glutamine and a water molecule through an ATP driven CTP synthase resulting in an ADP, a phosphate, a hydrogen ion, an L-glutamic acid and a cytidine triphosphate. The cytidine triphosphate then interacts spontaneously with a water molecule resulting in the release of a phosphate, a hydrogen ion and a CDP. The CDP interacts with a reduced thioredoxin through a ribonucleoside diphosphate reductase 1 resulting in a release of a water molecule, an oxidized thioredoxin and a dCDP. The dCDP is then phosphorylated through an ATP driven nucleoside diphosphate kinase resulting in an ADP and a dCTP. The dCTP interacts with a water molecule and a hydrogen ion through a dCTP deaminase resulting in a release of an ammonium molecule and a Deoxyuridine triphosphate. The deoxyuridine triphosphate then interacts with a water molecule through a nucleoside triphosphate pyrophosphohydrolase resulting in a release of a hydrogen ion, a phosphate and a dUMP. The dUMP then interacts with a methenyltetrahydrofolate through a thymidylate synthase resulting in a dihydrofolic acid and a 5-thymidylic acid. Then 5-thymidylic acid is then phosphorylated through a nucleoside diphosphate kinase resulting in the release of an ADP and thymidine 5'-triphosphate.